129 (SBRG/bigg_models): Transport, Outer Membrane Porin (part 2 of 2)
Organism: an organism or community that the file does not name
270 reactions and 7 genes.

134. Glycerol-3-phosphate transport via diffusion (extracellular to periplasm) (GLYC3Ptex)
   Glycerol 3-phosphate [extracellular] <-> Glycerol 3-phosphate [periplasm]
   Genes: EcDH1_3366 or EcDH1_2714 or EcDH1_2269 or EcDH1_1443

135. D-glycerate transport via diffusion (extracellular to periplasm) (GLYCAtex)
   (R)-Glycerate [extracellular] <-> (R)-Glycerate [periplasm]
   Genes: EcDH1_3366 or EcDH1_2714 or EcDH1_2269 or EcDH1_1443

136. Glycolate transport via diffusion (extracellular to periplasm) (GLYCLTtex)
   Glycolate [extracellular] <-> Glycolate [periplasm]
   Genes: EcDH1_3366 or EcDH1_2714 or EcDH1_2269 or EcDH1_1443

137. Glycerol transport via diffusion (extracellular to periplasm) (GLYCtex)
   Glycerol [extracellular] <-> Glycerol [periplasm]
   Genes: EcDH1_3366 or EcDH1_2714 or EcDH1_2269 or EcDH1_1443

138. Glycine transport via diffusion (extracellular to periplasm) (GLYtex)
   Glycine [extracellular] <-> Glycine [periplasm]
   Genes: EcDH1_3366 or EcDH1_2714 or EcDH1_2269 or EcDH1_1443

139. GMP transport via diffusion (extracellular to periplasm) (GMPtex)
   GMP [extracellular] <-> GMP [periplasm]
   Genes: EcDH1_2269 or EcDH1_1443 or EcDH1_3366 or EcDH1_2714

140. Guanosine transport via diffusion (extracellular to periplasm) (GSNtex)
   Guanosine [extracellular] <-> Guanosine [periplasm]
   Genes: EcDH1_3366 or EcDH1_2714 or EcDH1_2269 or EcDH1_1443

141. Glutathione (ox) transport via diffusion (extracellular to periplasm) (GTHOXtex)
   Oxidized glutathione [extracellular] <-> Oxidized glutathione [periplasm]
   Genes: EcDH1_3366 or EcDH1_2714 or EcDH1_2269 or EcDH1_1443

142. Glutathione transport via diffusion (extracellular to periplasm) (GTHRDtex)
   Reduced glutathione [extracellular] <-> Reduced glutathione [periplasm]
   Genes: EcDH1_3366 or EcDH1_2714 or EcDH1_2269 or EcDH1_1443

143. GTP transport via diffusion (extracellular to periplasm) (GTPtex)
   GTP [extracellular] <-> GTP [periplasm]
   Genes: EcDH1_3366 or EcDH1_2714 or EcDH1_2269 or EcDH1_1443

144. Hydrogen peroxide transport via diffusion (external) (H2O2tex)
   Hydrogen peroxide [extracellular] <-> Hydrogen peroxide [periplasm]
   Genes: EcDH1_3366 or EcDH1_2714 or EcDH1_2269 or EcDH1_1443

145. H2O transport via diffusion (extracellular to periplasm) (H2Otex)
   H2O [extracellular] <-> H2O [periplasm]
   Genes: EcDH1_2686 or EcDH1_4111 or EcDH1_1443 or EcDH1_3366 or EcDH1_2327 or EcDH1_2269 or EcDH1_2714 (can also be spontaneous)

146. H2s transport via diffusion (extracellular to periplasm) (H2Stex)
   Hydrogen sulfide [extracellular] <-> Hydrogen sulfide [periplasm]
   Genes: EcDH1_3366 or EcDH1_2714 or EcDH1_2269 or EcDH1_1443

147. Hydrogen transport via diffusion (extracellular to periplasm) (H2tex)
   H2 [extracellular] <-> H2 [periplasm]
   Genes: EcDH1_3366 or EcDH1_2714 or EcDH1_2269 or EcDH1_1443

148. 3-hydroxycinnamic acid transport via diffusion (extracellular to periplasm) (HCINNMtex)
   3-hydroxycinnamic acid [extracellular] <-> 3-hydroxycinnamic acid [periplasm]
   Genes: EcDH1_3366 or EcDH1_2714 or EcDH1_2269 or EcDH1_1443

149. Mercury (Hg+2) transport via diffusion (extracellular to periplasm) (HG2tex)
   Hg2+ [extracellular] <-> Hg2+ [periplasm]
   Genes: EcDH1_3366 or EcDH1_2714 or EcDH1_2269 or EcDH1_1443

150. L-histidine transport via diffusion (extracellular to periplasm) (HIStex)
   L-Histidine [extracellular] <-> L-Histidine [periplasm]
   Genes: EcDH1_3366 or EcDH1_2714 or EcDH1_2269 or EcDH1_1443

151. L-homoserine transport via diffusion (extracellular to periplasm) (HOMtex)
   L-Homoserine [extracellular] <-> L-Homoserine [periplasm]
   Genes: EcDH1_3366 or EcDH1_2714 or EcDH1_2269 or EcDH1_1443

152. 3-(3-hydroxyphenyl)propionate transport via diffusion (extracellular to periplasm) (HPPPNtex)
   3-(3-hydroxy-phenyl)propionate [extracellular] <-> 3-(3-hydroxy-phenyl)propionate [periplasm]
   Genes: EcDH1_2714 or EcDH1_2269 or EcDH1_1443 or EcDH1_3366

153. Hexanoate transport via diffusion (extracellular to periplasm) (HXAtex)
   Hexanoate (n-C6:0) [extracellular] <-> Hexanoate (n-C6:0) [periplasm]
   Genes: EcDH1_1443 or EcDH1_3366 or EcDH1_2714 or EcDH1_2269

154. Hypoxanthine transport via diffusion (extracellular to periplasm) (HYXNtex)
   Hypoxanthine [extracellular] <-> Hypoxanthine [periplasm]
   Genes: EcDH1_3366 or EcDH1_2714 or EcDH1_2269 or EcDH1_1443

155. Proton transport via diffusion (extracellular to periplasm) (Htex)
   H+ [extracellular] <-> H+ [periplasm]
   Genes: EcDH1_2714 or EcDH1_2269 or EcDH1_1443 or EcDH1_3366

156. L-idonate transport via diffusion (extracellular to periplasm) (IDONtex)
   L-Idonate [extracellular] <-> L-Idonate [periplasm]
   Genes: EcDH1_3366 or EcDH1_2714 or EcDH1_2269 or EcDH1_1443

157. L-isoleucine transport via diffusion (extracellular to periplasm) (ILEtex)
   L-Isoleucine [extracellular] <-> L-Isoleucine [periplasm]
   Genes: EcDH1_3366 or EcDH1_2714 or EcDH1_2269 or EcDH1_1443

158. IMP transport via diffusion (extracellular to periplasm) (IMPtex)
   IMP [extracellular] <-> IMP [periplasm]
   Genes: EcDH1_3366 or EcDH1_2714 or EcDH1_2269 or EcDH1_1443

159. Indole transport via diffusion (extracellular to periplasm) (INDOLEtex)
   Indole [extracellular] <-> Indole [periplasm]
   Genes: EcDH1_3366 or EcDH1_2714 or EcDH1_2269 or EcDH1_1443

160. Inositol transport via diffusion (extracellular to periplasm) (INSTtex)
   myo-Inositol [extracellular] <-> myo-Inositol [periplasm]
   Genes: EcDH1_3366 or EcDH1_2714 or EcDH1_2269 or EcDH1_1443

161. Isethionate transport via diffusion (extracellular to periplasm) (ISETACtex)
   Isethionic acid [extracellular] <-> Isethionic acid [periplasm]
   Genes: EcDH1_3366 or EcDH1_2714 or EcDH1_2269 or EcDH1_1443

162. Potassium transport via diffusion (extracellular to periplasm) (Ktex)
   potassium [extracellular] <-> potassium [periplasm]
   Genes: EcDH1_3366 or EcDH1_2714 or EcDH1_2269 or EcDH1_1443

163. L-LACtex
   L-Lactate [extracellular] <-> L-Lactate [periplasm]
   Genes: EcDH1_2714 or EcDH1_2269 or EcDH1_1443 or EcDH1_3366

164. L-alanyl-D-glutamate transport via diffusion (extracellular to periplasm) (LALADGLUtex)
   L-alanine-D-glutamate [extracellular] <-> L-alanine-D-glutamate [periplasm]
   Genes: EcDH1_1443 or EcDH1_2269 or EcDH1_3366 or EcDH1_2714

165. L-alanyl-L-glutamate transport via diffusion (extracellular to periplasm) (LALALGLUtex)
   L-alanine-L-glutamate [extracellular] <-> L-alanine-L-glutamate [periplasm]
   Genes: EcDH1_1443 or EcDH1_2269 or EcDH1_3366 or EcDH1_2714

166. Lactose transport via diffusion (extracellular to periplasm) (LCTStex)
   Lactose [extracellular] <-> Lactose [periplasm]
   Genes: EcDH1_3366 or EcDH1_2714 or EcDH1_2269 or EcDH1_1443

167. L-leucine transport via diffusion (extracellular to periplasm) (LEUtex)
   L-Leucine [extracellular] <-> L-Leucine [periplasm]
   Genes: EcDH1_3366 or EcDH1_2714 or EcDH1_2269 or EcDH1_1443

168. Lipoate transport via diffusion (extracellular to periplasm) (LIPOtex)
   Lipoate [extracellular] <-> Lipoate [periplasm]
   Genes: EcDH1_2269 or EcDH1_1443 or EcDH1_2714 or EcDH1_3366

169. L-lysine transport via diffusion (extracellular to periplasm) (LYStex)
   L-Lysine [extracellular] <-> L-Lysine [periplasm]
   Genes: EcDH1_3366 or EcDH1_2714 or EcDH1_2269 or EcDH1_1443

170. L-Lyxose transport via diffusion (extracellular to periplasm) (LYXtex)
   L-Lyxose [extracellular] <-> L-Lyxose [periplasm]
   Genes: EcDH1_3366 or EcDH1_2714 or EcDH1_2269 or EcDH1_1443

171. D-Malate transport via diffusion (extracellular to periplasm) (MALDtex)
   D-Malate [extracellular] <-> D-Malate [periplasm]
   Genes: EcDH1_1443 or EcDH1_2269 or EcDH1_3366 or EcDH1_2714

172. Malate transport via diffusion (extracellular to periplasm) (MALtex)
   L-Malate [extracellular] <-> L-Malate [periplasm]
   Genes: EcDH1_3366 or EcDH1_2714 or EcDH1_2269 or EcDH1_1443

173. Mannose 6-phosphate transport via diffusion (extracellular to periplasm) (MAN6Ptex)
   D-Mannose 6-phosphate [extracellular] <-> D-Mannose 6-phosphate [periplasm]
   Genes: EcDH1_3366 or EcDH1_2714 or EcDH1_2269 or EcDH1_1443

174. 2-O-alpha-mannosyl-D-glycerate transport via diffusion (extracellular to periplasm) (MANGLYCtex)
   2(alpha-D-Mannosyl)-D-glycerate [extracellular] <-> 2(alpha-D-Mannosyl)-D-glycerate [periplasm]
   Genes: EcDH1_3366 or EcDH1_2714 or EcDH1_2269 or EcDH1_1443

175. D-mannose transport via diffusion (extracellular to periplasm) (MANtex)
   D-Mannose [extracellular] <-> D-Mannose [periplasm]
   Genes: EcDH1_3366 or EcDH1_2714 or EcDH1_2269 or EcDH1_1443

176. Melibiose transport via diffusion (extracellular to periplasm) (MELIBtex)
   Melibiose [extracellular] <-> Melibiose [periplasm]
   Genes: EcDH1_3366 or EcDH1_2714 or EcDH1_2269 or EcDH1_1443

177. Methanol transport via diffusion (extracellular to periplasm) (MEOHtex)
   Methanol [extracellular] <-> Methanol [periplasm]
   Genes: EcDH1_2269 or EcDH1_2714 or EcDH1_1443 or EcDH1_3366

178. D-methionine transport via diffusion (extracellular to periplasm) (METDtex)
   D-Methionine [extracellular] <-> D-Methionine [periplasm]
   Genes: EcDH1_3366 or EcDH1_2714 or EcDH1_2269 or EcDH1_1443

179. L-methionine S-oxide diffusion (extracellular) (METSOX1tex)
   L-Methionine Sulfoxide [extracellular] <-> L-Methionine Sulfoxide [periplasm]
   Genes: EcDH1_3366 or EcDH1_2714 or EcDH1_2269 or EcDH1_1443

180. L-methionine R-oxide diffusion (extracellular) (METSOX2tex)
   L-methionine-R-sulfoxide [extracellular] <-> L-methionine-R-sulfoxide [periplasm]
   Genes: EcDH1_3366 or EcDH1_2714 or EcDH1_2269 or EcDH1_1443

181. L-methionine transport via diffusion (extracellular to periplasm) (METtex)
   L-Methionine [extracellular] <-> L-Methionine [periplasm]
   Genes: EcDH1_3366 or EcDH1_2714 or EcDH1_2269 or EcDH1_1443

182. Magnesium (Mg+2) transport via diffusion (extracellular to periplasm) (MG2tex)
   magnesium [extracellular] <-> magnesium [periplasm]
   Genes: EcDH1_3366 or EcDH1_2714 or EcDH1_2269 or EcDH1_1443

183. Minocycline transport via diffusion (extracellular to periplasm) (MINCYCtex)
   minocycline [extracellular] <-> minocycline [periplasm]
   Genes: EcDH1_2269 or EcDH1_1443 or EcDH1_2714 or EcDH1_3366

184. S-methyl-L-methionine transport via diffusion (extracellular to periplasm) (MMETtex)
   S-Methyl-L-methionine [extracellular] <-> S-Methyl-L-methionine [periplasm]
   Genes: EcDH1_3366 or EcDH1_2714 or EcDH1_2269 or EcDH1_1443

185. Mannitol transport via diffusion (extracellular to periplasm) (MNLtex)
   D-Mannitol [extracellular] <-> D-Mannitol [periplasm]
   Genes: EcDH1_3366 or EcDH1_2714 or EcDH1_2269 or EcDH1_1443

186. Manganese (Mn+2) transport via diffusion (extracellular to periplasm) (MNtex)
   Mn2+ [extracellular] <-> Mn2+ [periplasm]
   Genes: EcDH1_3366 or EcDH1_2714 or EcDH1_2269 or EcDH1_1443

187. Molybdate transport via diffusion (extracellular to periplasm) (MOBDtex)
   Molybdate [extracellular] <-> Molybdate [periplasm]
   Genes: EcDH1_3366 or EcDH1_2714 or EcDH1_2269 or EcDH1_1443

188. Methanesulfonate transport via diffusion (extracellular to periplasm) (MSO3tex)
   methanesulfonate [extracellular] <-> methanesulfonate [periplasm]
   Genes: EcDH1_3366 or EcDH1_2714 or EcDH1_2269 or EcDH1_1443

189. Nitrious oxide transport via diffusion (extracellular to periplasm) (N2Otex)
   Nitrous oxide [extracellular] <-> Nitrous oxide [periplasm]
   Genes: EcDH1_3366 or EcDH1_2714 or EcDH1_2269 or EcDH1_1443

190. Nicotinic acid transport via diffusion (extracellular to periplasm) (NACtex)
   Nicotinate [extracellular] <-> Nicotinate [periplasm]
   Genes: EcDH1_3366 or EcDH1_2714 or EcDH1_2269 or EcDH1_1443

191. Sodium transport via diffusion (extracellular to periplasm) (NAtex)
   Sodium [extracellular] <-> Sodium [periplasm]
   Genes: EcDH1_3366 or EcDH1_2714 or EcDH1_2269 or EcDH1_1443

192. Ammonia transport via diffusion (extracellular to periplasm) (NH4tex)
   Ammonium [extracellular] <-> Ammonium [periplasm]
   Genes: EcDH1_3366 or EcDH1_2714 or EcDH1_2269 or EcDH1_1443

193. Nickel transport via diffusion (extracellular to periplasm) (NI2tex)
   nickel [extracellular] <-> nickel [periplasm]
   Genes: EcDH1_3366 or EcDH1_2714 or EcDH1_2269 or EcDH1_1443

194. NMN transport via diffusion (extracellular to periplasm) (NMNtex)
   NMN [extracellular] <-> NMN [periplasm]
   Genes: EcDH1_3366 or EcDH1_2714 or EcDH1_2269 or EcDH1_1443

195. Nitrite transport via diffusion (extracellular to periplasm) (NO2tex)
   Nitrite [extracellular] <-> Nitrite [periplasm]
   Genes: EcDH1_3366 or EcDH1_2714 or EcDH1_2269 or EcDH1_1443

196. Nitrate transport via diffusion (extracellular to periplasm) (NO3tex)
   Nitrate [extracellular] <-> Nitrate [periplasm]
   Genes: EcDH1_2269 or EcDH1_3366 or EcDH1_2714 or EcDH1_1443

197. Nitric oxide transport via diffusion (extracellular to periplasm) (NOtex)
   Nitric oxide [extracellular] <-> Nitric oxide [periplasm]
   Genes: EcDH1_3366 or EcDH1_2714 or EcDH1_2269 or EcDH1_1443

198. Superoxide anion transport via diffusion (extracellular to periplasm) (O2Stex)
   Superoxide anion [extracellular] <-> Superoxide anion [periplasm]
   Genes: EcDH1_2269 or EcDH1_1443 or EcDH1_3366 or EcDH1_2714

199. Oxygen transport via diffusion (extracellular to periplasm) (O2tex)
   O2 [extracellular] <-> O2 [periplasm]
   Genes: EcDH1_3366 or EcDH1_2714 or EcDH1_2269 or EcDH1_1443

200. Octanoate transport via diffusion (extracellular to periplasm) (OCTAtex)
   octanoate (n-C8:0) [extracellular] <-> octanoate (n-C8:0) [periplasm]
   Genes: EcDH1_3366 or EcDH1_2714 or EcDH1_2269 or EcDH1_1443

201. Ornithine transport via diffusion (extracellular to periplasm) (ORNtex)
   Ornithine [extracellular] <-> Ornithine [periplasm]
   Genes: EcDH1_3366 or EcDH1_2714 or EcDH1_2269 or EcDH1_1443

202. Orotate transport via diffusion (extracellular to periplasm) (OROTtex)
   Orotate [extracellular] <-> Orotate [periplasm]
   Genes: EcDH1_1443 or EcDH1_2269 or EcDH1_2714 or EcDH1_3366

203. Phenethylacetaldehyde transport via diffusion (extracellular to periplasm) (PACALDtex)
   Phenylacetaldehyde [extracellular] <-> Phenylacetaldehyde [periplasm]
   Genes: EcDH1_3366 or EcDH1_2714 or EcDH1_2269 or EcDH1_1443

204. Phenethylamine transport via diffusion (extracellular to periplasm) (PEAMNtex)
   Phenethylamine [extracellular] <-> Phenethylamine [periplasm]
   Genes: EcDH1_3366 or EcDH1_2714 or EcDH1_2269 or EcDH1_1443

205. L-phenylalanine transport via diffusion (extracellular to periplasm) (PHEtex)
   L-Phenylalanine [extracellular] <-> L-Phenylalanine [periplasm]
   Genes: EcDH1_3366 or EcDH1_2714 or EcDH1_2269 or EcDH1_1443

206. Phosphate transport via diffusion (extracellular to periplasm) (PItex)
   Phosphate [extracellular] <-> Phosphate [periplasm]
   Genes: EcDH1_3366 or EcDH1_2714 or EcDH1_2269 or EcDH1_1443

207. Pantothenate transport via diffusion (extracellular to periplasm) (PNTOtex)
   (R)-Pantothenate [extracellular] <-> (R)-Pantothenate [periplasm]
   Genes: EcDH1_3366 or EcDH1_2714 or EcDH1_2269 or EcDH1_1443

208. Propanal transport via diffusion (extracellular to periplasm) (PPALtex)
   Propanal [extracellular] <-> Propanal [periplasm]
   Genes: EcDH1_3366 or EcDH1_2714 or EcDH1_2269 or EcDH1_1443

209. Propionate transport via diffusion (PPAtex)
   Propionate (n-C3:0) [extracellular] <-> Propionate (n-C3:0) [periplasm]
   Genes: EcDH1_2269 or EcDH1_2714 or EcDH1_1443 or EcDH1_3366

210. 3-phenylpropionate transport via diffusion (extracellular to periplasm) (PPPNtex)
   Phenylpropanoate [extracellular] <-> Phenylpropanoate [periplasm]
   Genes: EcDH1_3366 or EcDH1_2714 or EcDH1_2269 or EcDH1_1443

211. Phosphonate transport via diffusion (extracellular to periplasm) (PPTtex)
   Phosphonate [extracellular] <-> Phosphonate [periplasm]
   Genes: EcDH1_3366 or EcDH1_2714 or EcDH1_2269 or EcDH1_1443

212. L-Prolinylglycine transport via diffusion (extracellular to periplasm) (PROGLYtex)
   L-Prolinylglycine [extracellular] <-> L-Prolinylglycine [periplasm]
   Genes: EcDH1_3366 or EcDH1_2714 or EcDH1_2269 or EcDH1_1443

213. L-proline transport via diffusion (extracellular to periplasm) (PROtex)
   L-Proline [extracellular] <-> L-Proline [periplasm]
   Genes: EcDH1_2269 or EcDH1_1443 or EcDH1_3366 or EcDH1_2714

214. Psicoselysine transporter via diffusion (extracellular) (PSCLYStex)
   psicoselysine [extracellular] <-> psicoselysine [periplasm]
   Genes: EcDH1_1443 or EcDH1_2269 or EcDH1_3366 or EcDH1_2714

215. Phospho-L-serine transport via diffusion (extracellular to periplasm) (PSERtex)
   O-Phospho-L-serine [extracellular] <-> O-Phospho-L-serine [periplasm]
   Genes: EcDH1_3366 or EcDH1_2714 or EcDH1_2269 or EcDH1_1443

216. Putrescine transport via diffusion (extracellular to periplasm) (PTRCtex)
   Putrescine [extracellular] <-> Putrescine [periplasm]
   Genes: EcDH1_3366 or EcDH1_2714 or EcDH1_2269 or EcDH1_1443

217. Pyridoxamine transport via diffusion (extracellular) (PYDAMtex)
   Pyridoxamine [extracellular] <-> Pyridoxamine [periplasm]
   Genes: EcDH1_1443 or EcDH1_2714 or EcDH1_2269 or EcDH1_3366

218. Pyridoxine transport via diffusion (extracellular) (PYDXNtex)
   Pyridoxine [extracellular] <-> Pyridoxine [periplasm]
   Genes: EcDH1_1443 or EcDH1_2714 or EcDH1_2269 or EcDH1_3366

219. Pyridoxal transport via diffusion (extracellular) (PYDXtex)
   Pyridoxal [extracellular] <-> Pyridoxal [periplasm]
   Genes: EcDH1_1443 or EcDH1_2714 or EcDH1_2269 or EcDH1_3366

220. Pyruvate transport via diffusion (extracellular to periplasm) (PYRtex)
   Pyruvate [extracellular] <-> Pyruvate [periplasm]
   Genes: EcDH1_3366 or EcDH1_2714 or EcDH1_2269 or EcDH1_1443

221. Quinate transport via diffusion (extracellular to periplasm) (QUIN2tex)
   Quinate [extracellular] <-> Quinate [periplasm]
   Genes: EcDH1_1443 or EcDH1_2269 or EcDH1_3366 or EcDH1_2714

222. Ribose 5-phosphate transport via diffusion (extracellular to periplasm) (R5Ptex)
   alpha-D-Ribose 5-phosphate [extracellular] <-> alpha-D-Ribose 5-phosphate [periplasm]
   Genes: EcDH1_3366 or EcDH1_2714 or EcDH1_2269 or EcDH1_1443

223. Ribose transport via diffusion (extracellular to periplasm) (RIBtex)
   D-Ribose [extracellular] <-> D-Ribose [periplasm]
   Genes: EcDH1_3366 or EcDH1_2714 or EcDH1_2269 or EcDH1_1443

224. L-rhamnose transport via diffusion (extracellular to periplasm) (RMNtex)
   L-Rhamnose [extracellular] <-> L-Rhamnose [periplasm]
   Genes: EcDH1_1443 or EcDH1_3366 or EcDH1_2714 or EcDH1_2269

225. D-sorbitol transport via diffusion (extracellular to periplasm) (SBTtex)
   D-Sorbitol [extracellular] <-> D-Sorbitol [periplasm]
   Genes: EcDH1_3366 or EcDH1_2714 or EcDH1_2269 or EcDH1_1443

226. Selenate transport via diffusion (extracellular to periplasm) (SELtex)
   Selenate [extracellular] <-> Selenate [periplasm]
   Genes: EcDH1_2269 or EcDH1_2714 or EcDH1_1443 or EcDH1_3366

227. L-serine transport via diffusion (extracellular to periplasm) (SERtex)
   L-Serine [extracellular] <-> L-Serine [periplasm]
   Genes: EcDH1_3366 or EcDH1_2714 or EcDH1_2269 or EcDH1_1443

228. Shikimate transport via diffusion (extracellular to periplasm) (SKMtex)
   Shikimate [extracellular] <-> Shikimate [periplasm]
   Genes: EcDH1_3366 or EcDH1_2714 or EcDH1_2269 or EcDH1_1443

229. Selenite transport via diffusion (extracellular to periplasm) (SLNTtex)
   selenite [extracellular] <-> selenite [periplasm]
   Genes: EcDH1_2269 or EcDH1_2714 or EcDH1_1443 or EcDH1_3366

230. SO2 transport via diffusion (extracellular to periplasm) (SO2tex)
   sulfur dioxide [extracellular] <-> sulfur dioxide [periplasm]
   Genes: EcDH1_3366 or EcDH1_2714 or EcDH1_2269 or EcDH1_1443

231. Sulfite transport via diffusion (extracellular to periplasm) (SO3tex)
   Sulfite [extracellular] <-> Sulfite [periplasm]
   Genes: EcDH1_3366 or EcDH1_2714 or EcDH1_2269 or EcDH1_1443

232. Sulfate transport via diffusion (extracellular to periplasm) (SO4tex)
   Sulfate [extracellular] <-> Sulfate [periplasm]
   Genes: EcDH1_3366 or EcDH1_2714 or EcDH1_2269 or EcDH1_1443

233. Spermidine transport via diffusion (extracellular to periplasm) (SPMDtex)
   Spermidine [extracellular] <-> Spermidine [periplasm]
   Genes: EcDH1_3366 or EcDH1_2714 or EcDH1_2269 or EcDH1_1443

234. Succinate transport via diffusion (extracellular to periplasm) (SUCCtex)
   Succinate [extracellular] <-> Succinate [periplasm]
   Genes: EcDH1_3366 or EcDH1_2714 or EcDH1_2269 or EcDH1_1443

235. Sucrose transport transport via diffusion (extracellular to periplasm) (SUCRtex)
   Sucrose [extracellular] <-> Sucrose [periplasm]
   Genes: EcDH1_3366 or EcDH1_2714 or EcDH1_2269 or EcDH1_1443

236. Sulfoaceate transport via diffusion (extracellular to periplasm) (SULFACtex)
   sulfoacetate [extracellular] <-> sulfoacetate [periplasm]
   Genes: EcDH1_2269 or EcDH1_1443 or EcDH1_3366 or EcDH1_2714

237. D-tartrate transport via diffusion (extracellular to periplasm) (TARTRDtex)
   D-tartrate [extracellular] <-> D-tartrate [periplasm]
   Genes: EcDH1_2269 or EcDH1_1443 or EcDH1_3366 or EcDH1_2714

238. Tartrate transport via diffusion (extracellular to periplasm) (TARTRtex)
   L-tartrate [extracellular] <-> L-tartrate [periplasm]
   Genes: EcDH1_3366 or EcDH1_2714 or EcDH1_2269 or EcDH1_1443

239. Taurine transport via diffusion (extracellular to periplasm) (TAURtex)
   Taurine [extracellular] <-> Taurine [periplasm]
   Genes: EcDH1_3366 or EcDH1_2714 or EcDH1_2269 or EcDH1_1443

240. Thiocyanate transport via diffusion (extracellular to periplasm) (TCYNTtex)
   Thiocyanate [extracellular] <-> Thiocyanate [periplasm]
   Genes: EcDH1_3366 or EcDH1_2714 or EcDH1_2269 or EcDH1_1443

241. Thymidine transport via diffusion (extracellular to periplasm) (THMDtex)
   Thymidine [extracellular] <-> Thymidine [periplasm]
   Genes: EcDH1_3366 or EcDH1_2714 or EcDH1_2269 or EcDH1_1443

242. Thiamine transport via diffusion (extracellular to periplasm) (THMtex)
   Thiamin [extracellular] <-> Thiamin [periplasm]
   Genes: EcDH1_3366 or EcDH1_2714 or EcDH1_2269 or EcDH1_1443

243. Phospho-L-threonine transport via diffusion (extracellular to periplasm) (THRPtex)
   L-Threonine O-3-phosphate [extracellular] <-> L-Threonine O-3-phosphate [periplasm]
   Genes: EcDH1_3366 or EcDH1_2714 or EcDH1_2269 or EcDH1_1443

244. L-threonine transport via diffusion (extracellular to periplasm) (THRtex)
   L-Threonine [extracellular] <-> L-Threonine [periplasm]
   Genes: EcDH1_3366 or EcDH1_2714 or EcDH1_2269 or EcDH1_1443

245. Thymine transport via diffusion (extracellular to periplasm) (THYMtex)
   Thymine [extracellular] <-> Thymine [periplasm]
   Genes: EcDH1_2714 or EcDH1_2269 or EcDH1_1443 or EcDH1_3366

246. Trimethylamine N-oxide transport via diffusion (extracellular to periplasm) (TMAOtex)
   Trimethylamine N-oxide [extracellular] <-> Trimethylamine N-oxide [periplasm]
   Genes: EcDH1_3366 or EcDH1_2714 or EcDH1_2269 or EcDH1_1443

247. Trimethylamine transport via diffusion (extracellular to periplasm) (TMAtex)
   trimethylamine [extracellular] <-> trimethylamine [periplasm]
   Genes: EcDH1_3366 or EcDH1_2714 or EcDH1_2269 or EcDH1_1443

248. Trehalose transport via diffusion (extracellular to periplasm) (TREtex)
   Trehalose [extracellular] <-> Trehalose [periplasm]
   Genes: EcDH1_3366 or EcDH1_2714 or EcDH1_2269 or EcDH1_1443

249. L-tryptophan transport via diffusion (extracellular to periplasm) (TRPtex)
   L-Tryptophan [extracellular] <-> L-Tryptophan [periplasm]
   Genes: EcDH1_3366 or EcDH1_2714 or EcDH1_2269 or EcDH1_1443

250. Thiosulfate transport via diffusion (extracellular to periplasm) (TSULtex)
   Thiosulfate [extracellular] <-> Thiosulfate [periplasm]
   Genes: EcDH1_3366 or EcDH1_2714 or EcDH1_2269 or EcDH1_1443

251. Tetracycline transport via diffusion (extracellular to periplasm) (TTRCYCtex)
   tetracycline [extracellular] <-> tetracycline [periplasm]
   Genes: EcDH1_2269 or EcDH1_1443 or EcDH1_2714 or EcDH1_3366

252. Tungstate transport via diffusion (extracellular to periplasm) (TUNGStex)
   tungstate [extracellular] <-> tungstate [periplasm]
   Genes: EcDH1_1443 or EcDH1_2269 or EcDH1_3366 or EcDH1_2714

253. Tyramine transport via diffusion (extracellular to periplasm) (TYMtex)
   Tyramine [extracellular] <-> Tyramine [periplasm]
   Genes: EcDH1_3366 or EcDH1_2714 or EcDH1_2269 or EcDH1_1443

254. Phopho-L-tyrosine transport via diffusion (extracellular to periplasm) (TYRPtex)
   Phosphotyrosine [extracellular] <-> Phosphotyrosine [periplasm]
   Genes: EcDH1_1443 or EcDH1_3366 or EcDH1_2714 or EcDH1_2269

255. L-tyrosine transport via diffusion (extracellular to periplasm) (TYRtex)
   L-Tyrosine [extracellular] <-> L-Tyrosine [periplasm]
   Genes: EcDH1_3366 or EcDH1_2714 or EcDH1_2269 or EcDH1_1443

256. UDP-N-acetyl-D-glucosamine transport via diffusion (extracellular to periplasm) (UACGAMtex)
   UDP-N-acetyl-D-glucosamine [extracellular] <-> UDP-N-acetyl-D-glucosamine [periplasm]
   Genes: EcDH1_3366 or EcDH1_2714 or EcDH1_2269 or EcDH1_1443

257. UDP-N-acetyl-D-galactosamine transport via diffusion (extracellular to periplasm) (UDPACGALtex)
   UDP-N-acetyl-D-galactosamine [extracellular] <-> UDP-N-acetyl-D-galactosamine [periplasm]
   Genes: EcDH1_3366 or EcDH1_2714 or EcDH1_2269 or EcDH1_1443

258. UDPgalactose transport via diffusion (extracellular to periplasm) (UDPGALtex)
   UDPgalactose [extracellular] <-> UDPgalactose [periplasm]
   Genes: EcDH1_3366 or EcDH1_2714 or EcDH1_2269 or EcDH1_1443

259. UDP-D-glucuronate transport via diffusion (extracellular to periplasm) (UDPGLCURtex)
   UDP-D-glucuronate [extracellular] <-> UDP-D-glucuronate [periplasm]
   Genes: EcDH1_3366 or EcDH1_2714 or EcDH1_2269 or EcDH1_1443

260. UDPglucose transport via diffusion (extracellular to periplasm) (UDPGtex)
   UDPglucose [extracellular] <-> UDPglucose [periplasm]
   Genes: EcDH1_3366 or EcDH1_2714 or EcDH1_2269 or EcDH1_1443

261. UMP transport via diffusion (extracellular to periplasm) (UMPtex)
   UMP [extracellular] <-> UMP [periplasm]
   Genes: EcDH1_2714 or EcDH1_2269 or EcDH1_1443 or EcDH1_3366

262. Uracil transport via diffusion (extracellular to periplasm) (URAtex)
   Uracil [extracellular] <-> Uracil [periplasm]
   Genes: EcDH1_3366 or EcDH1_2714 or EcDH1_2269 or EcDH1_1443

263. Urea transport via diffusion (extracellular to periplasm) (UREAtex)
   Urea [extracellular] <-> Urea [periplasm]
   Genes: EcDH1_3366 or EcDH1_2714 or EcDH1_2269 or EcDH1_1443

264. L-valine transport via diffusion (extracellular to periplasm) (VALtex)
   L-Valine [extracellular] <-> L-Valine [periplasm]
   Genes: EcDH1_3366 or EcDH1_2714 or EcDH1_2269 or EcDH1_1443

265. Xanthine transport via diffusion (extracellular to periplasm) (XANtex)
   Xanthine [extracellular] <-> Xanthine [periplasm]
   Genes: EcDH1_3366 or EcDH1_2714 or EcDH1_2269 or EcDH1_1443

266. XMP transport via diffusion (extracellular to periplasm) (XMPtex)
   Xanthosine 5'-phosphate [extracellular] <-> Xanthosine 5'-phosphate [periplasm]
   Genes: EcDH1_3366 or EcDH1_2714 or EcDH1_2269 or EcDH1_1443

267. Xanthosine transport via diffusion (extracellular to periplasm) (XTSNtex)
   Xanthosine [extracellular] <-> Xanthosine [periplasm]
   Genes: EcDH1_3366 or EcDH1_2714 or EcDH1_2269 or EcDH1_1443

268. L-xylulose transport via diffusion (extracellular to periplasm) (XYLUtex)
   L-Xylulose [extracellular] <-> L-Xylulose [periplasm]
   Genes: EcDH1_3366 or EcDH1_2714 or EcDH1_2269 or EcDH1_1443

269. D-xylose transport via diffusion (extracellular to periplasm) (XYLtex)
   D-Xylose [extracellular] <-> D-Xylose [periplasm]
   Genes: EcDH1_3366 or EcDH1_2714 or EcDH1_2269 or EcDH1_1443

270. Zinc (Zn+2) transport via diffusion (extracellular to periplasm) (Zn2tex)
   Zinc [extracellular] <-> Zinc [periplasm]
   Genes: EcDH1_3366 or EcDH1_2714 or EcDH1_2269 or EcDH1_1443